One subsystem of SRR9275262.asm1 (Gibbons-Lab/2021_microbiome_course_data), a genome-scale metabolic model of an organism or community that the file does not name: 19 reactions and 7 genes.
The model file names no subsystems; reactions are grouped by the subsystem or pathway that their identifiers have in BiGG, VMH, KEGG or MetaCyc, so a group may be only a fragment of its pathway.

- N-Carbamoyl-beta-alanine + H2O + 2 H+ -> Beta-Alanine + CO2 + Ammonium in the cytosol. Beta-ureidopropionase (EC 3.5.1.6), encoded by k141_131_20. Rhea 11184, 11185; KEGG R00905; MetaNetX MNXR96347.
- Cytidine + DATP -> CMP + DADP + H+ in the cytosol. DATP:cytidine 5'-phosphotransferase (EC 2.7.1.48), encoded by k141_94_8. KEGG R01548; MetaNetX MNXR97172.
- DATP + Uridine -> DADP + H+ + UMP in the cytosol. DATP:uridine 5'-phosphotransferase (EC 2.7.1.48), encoded by k141_94_8. KEGG R01549; MetaNetX MNXR97177.
- DCMP + H2O + H+ -> DUMP + Ammonium in the cytosol. DCMP deaminase (EC 3.5.4.12), encoded by k141_143_248 or k141_170_106. Rhea 22924, 22925; KEGG R01663; MetaNetX MNXR97185.
- Cytidine + DGTP -> CMP + DGDP + H+ in the cytosol. DGTP:cytidine 5'-phosphotransferase (EC 2.7.1.48), encoded by k141_94_8. KEGG R02091; MetaNetX MNXR97326.
- DGTP + Uridine -> DGDP + H+ + UMP in the cytosol. DGTP:uridine 5'-phosphotransferase (EC 2.7.1.48), encoded by k141_94_8. KEGG R01880; MetaNetX MNXR97351.
- Cytidine + DTTP -> CMP + DTDP + H+ in the cytosol. DTTP:cytidine 5'-phosphotransferase (EC 2.7.1.48), encoded by k141_94_8. KEGG R02096; MetaNetX MNXR97808.
- DTTP + Uridine -> DTDP + H+ + UMP in the cytosol. DTTP:uridine 5'-phosphotransferase (EC 2.7.1.48), encoded by k141_94_8. KEGG R02097; MetaNetX MNXR97811.
- CTP + Reduced FMN -> DCTP + FMN C17H19N4O9P + H2O in the cytosol. RNTR3_2, encoded by k141_44_38.
- Cytidine + DCTP -> CMP + DCDP + H+ in the cytosol. DCTP:cytidine 5'-phosphotransferase (EC 2.7.1.48), encoded by k141_94_8. KEGG R02371; MetaNetX MNXR97200.
- DCTP + Uridine -> DCDP + H+ + UMP in the cytosol. DCTP:uridine 5'-phosphotransferase (EC 2.7.1.48), encoded by k141_94_8. KEGG R02327; MetaNetX MNXR97206.
- Reduced FMN + UTP -> DUTP + FMN C17H19N4O9P + H2O in the cytosol. RNTR4_2, encoded by k141_44_38.
- Cytidine + DUTP <-> CMP + DUDP + H+ in the cytosol. DUTP:cytidine 5'-phosphotransferase (EC 2.7.1.48), encoded by k141_94_8. KEGG R02372; MetaNetX MNXR97821.
- DUTP + Uridine -> DUDP + H+ + UMP in the cytosol. DUTP:uridine 5'-phosphotransferase (EC 2.7.1.48), encoded by k141_94_8. KEGG R02332; MetaNetX MNXR97823.
- Cytidine + UTP -> CMP + H+ + UDP in the cytosol. UTP:cytidine 5'-phosphotransferase (EC 2.7.1.48), encoded by k141_94_8. KEGG R00516; MetaNetX MNXR105173.
- Uridine + UTP -> H+ + UDP + UMP in the cytosol. UTP:uridine 5'-phosphotransferase (EC 2.7.1.48), encoded by k141_94_8. KEGG R00967; MetaNetX MNXR105177.
- Cytidine + ITP -> CMP + H+ + IDP in the cytosol. ITP:cytidine 5'-phosphotransferase (EC 2.7.1.48), encoded by k141_93_18 or k141_94_8. KEGG R00962; MetaNetX MNXR100885.
- H+ + IDP + Phosphoenolpyruvate -> ITP + Pyruvate in the cytosol. Pyruvate kinase(5) (EC 2.7.1.40), encoded by k141_12_22. KEGG R00724; MetaNetX MNXR103374.
- ITP + Uridine -> H+ + IDP + UMP in the cytosol. Uridine kinase (ITP:Uridine) (EC 2.7.1.48), encoded by k141_93_18 or k141_94_8. KEGG R00970; MetaNetX MNXR105164.

Subsystem: Pyrimidine metabolism